Reactions with no subsystem in Lactiplantibacillus plantarum (part 2 of 2)
Subsystem of Lactobacillus plantarum strain P73 (Tjmoutinho/Lactobacillus), a genome-scale metabolic model of Lactiplantibacillus plantarum. It holds 285 reactions and 246 genes.

142. 12-methyl-tetra-decanoyl-ACP:malonyl-[acyl-carrier-protein] C-acyltransferase (decarboxylating) (rxn05379_c), EC 2.3.1.0
   Malonyl-acyl-carrierprotein- + 12-methyl-tetra-decanoyl-ACP → CO2 + ACP + 14-methyl-3-oxo-hexa-decanoyl-ACP  (cytosol)
   Genes: (1590_._334_._peg_._1840 or 1590_._334_._peg_._667) and 1590_._334_._peg_._671

143. 14-methyl-3-oxo-hexa-decanoyl-ACP:NADP+ oxidoreductase (rxn05380_c), EC 1.1.1.0
   NADPH + H+ + 14-methyl-3-oxo-hexa-decanoyl-ACP → NADP + 14-methyl-3-hydroxy-hexa-decanoyl-ACP  (cytosol)

144. 14-methyl-3-hydroxy-hexa-decanoyl-ACP hydro-lyase (rxn05381_c), EC 4.2.1.0
   14-methyl-3-hydroxy-hexa-decanoyl-ACP → H2O + 14-methyl-trans-hexa-dec-2-enoyl-ACP  (cytosol)

145. 14-methyl-trans-hexa-dec-2-enoyl-ACP:NAD+ oxidoreductase (A-specific) (rxn05438_c), EC 1.3.1.0
   NADH + H+ + 14-methyl-trans-hexa-dec-2-enoyl-ACP → NAD + 14-methyl-hexa-decanoyl-ACP  (cytosol)
   Genes: 1590_._334_._peg_._677

146. DNA replication (rxn13783_c)
   → DNA replication  (cytosol)
   Genes: 1590_._334_._peg_._1043 and 1590_._334_._peg_._1182 and 1590_._334_._peg_._1794 and 1590_._334_._peg_._1800 and 1590_._334_._peg_._2544 and 1590_._334_._peg_._2551 and 1590_._334_._peg_._2552 and 1590_._334_._peg_._2561 and 1590_._334_._peg_._295 and 1590_._334_._peg_._296 and 1590_._334_._peg_._299 and 1590_._334_._peg_._300 and 1590_._334_._peg_._302 and 1590_._334_._peg_._532 and 1590_._334_._peg_._621 and 1590_._334_._peg_._636 and 1590_._334_._peg_._815 and 1590_._334_._peg_._816 and 1590_._334_._peg_._823

147. ATP:guanidinoethyyl-methyl-phosphate phosphotransferase (rxn03046_c), EC 2.7.3.7
   ATP + Guanidinoethyl methyl phosphate ⇌ ADP + H+ + N'-Phosphoguanidinoethyl methyl phosphate  (cytosol)
   Genes: 1590_._334_._peg_._1513

148. ATP:D-ribose-5-phosphate 1-phosphotransferase (rxn00771_c), EC 2.7.1.18
   ATP + H+ + ribose-5-phosphate ⇌ ADP + Ribose 1,5-bisphosphate  (cytosol)
   Genes: 1590_._334_._peg_._1377

149. isopentadecanoyl-lipoteichoic acid synthesis (n=24), linked, glucose substituted (rxn10304_c), EC 2.4.1.52
   24 UDP-glucose + Isopentadecanoyllipoteichoic acid (n=24), linked, unsubstituted ⇌ 24 UDP + Isopentadecanoyllipoteichoic acid (n=24), linked, glucose substituted  (cytosol)
   Genes: 1590_._334_._peg_._2723 or 1590_._334_._peg_._2725 or 1590_._334_._peg_._2726 or 1590_._334_._peg_._3137

150. isohexadecanoyl-phosphatidate cytidylyltransferase (rxn10225_c), EC 2.7.7.41
   CTP + 1,2-diisohexadecanoyl-sn-glycerol 3-phosphate ⇌ PPi + H+ + CDP-1,2-diisohexadecanoylglycerol  (cytosol)
   Genes: 1590_._334_._peg_._922

151. rxn03463 (rxn03463_c), EC 2.4.99.8
   CMP-N-acetylneuraminate + GT1a ⇌ CMP + H+ + GQ1  (cytosol)
   Genes: 1590_._334_._peg_._609

152. Acylneuraminyl hydrolase (rxn03465_c), EC 3.2.1.18
   Neu5Ac + GT1b ⇌ H2O + GQ1  (cytosol)
   Genes: 1590_._334_._peg_._240

153. Lactose galactohydrolase (rxn00816_c), EC 3.2.1.108, 3.2.1.23
   H2O + LACT ⇌ D-Glucose + Galactose  (cytosol)
   Genes: 1590_._334_._peg_._129 or 1590_._334_._peg_._116 or 1590_._334_._peg_._130 or 1590_._334_._peg_._116

154. Maltodextrin glucosidase (maltopentaose) (rxn08934_c)
   H2O + Maltopentaose ⇌ D-Glucose + Maltotetraose  (cytosol)
   Genes: 1590_._334_._peg_._238 or 1590_._334_._peg_._443 or 1590_._334_._peg_._457 or 1590_._334_._peg_._460

155. Maltodextrin glucosidase (maltohexaose) (rxn08935_c)
   H2O + Maltohexaose ⇌ D-Glucose + Maltopentaose  (cytosol)
   Genes: 1590_._334_._peg_._238 or 1590_._334_._peg_._443 or 1590_._334_._peg_._457 or 1590_._334_._peg_._460

156. Maltodextrin glucosidase (maltotetraose) (rxn08933_c)
   H2O + Maltotetraose ⇌ D-Glucose + Amylotriose  (cytosol)
   Genes: 1590_._334_._peg_._238 or 1590_._334_._peg_._443 or 1590_._334_._peg_._457 or 1590_._334_._peg_._460

157. D-glucose aldose-ketose-isomerase (rxn00223_c), EC 5.3.1.5
   D-Glucose ⇌ D-Fructose  (cytosol)
   Genes: 1590_._334_._peg_._3107

158. ATP:D-fructose 6-phosphotransferase (rxn00547_c), EC 2.7.1.1, 2.7.1.4
   ATP + D-Fructose ⇌ ADP + H+ + D-fructose-6-phosphate  (cytosol)
   Genes: 1590_._334_._peg_._2354 or 1590_._334_._peg_._247 or 1590_._334_._peg_._453

159. ITP:D-fructose-6-phosphate 1-phosphotransferase (rxn00557_c), EC 2.7.1.11
   ITP + D-fructose-6-phosphate ⇌ H+ + IDP + D-fructose-1,6-bisphosphate  (cytosol)
   Genes: 1590_._334_._peg_._1077 or 1590_._334_._peg_._2707

160. UTP:D-fructose-6-phosphate 1-phosphotransferase (rxn00556_c), EC 2.7.1.11
   UTP + D-fructose-6-phosphate ⇌ UDP + H+ + D-fructose-1,6-bisphosphate  (cytosol)
   Genes: 1590_._334_._peg_._1077 or 1590_._334_._peg_._2707

161. ADP:D-fructose-6-phosphate 1-phosphotransferase (rxn04043_c), EC 2.7.1.146
   ADP + D-fructose-6-phosphate ⇌ AMP + 2 H+ + D-fructose-1,6-bisphosphate  (cytosol)
   Genes: 1590_._334_._peg_._1267 or 1590_._334_._peg_._269

162. CTP:D-fructose-6-phosphate 1-phosphotransferase (rxn00554_c), EC 2.7.1.11
   CTP + D-fructose-6-phosphate ⇌ H+ + CDP + D-fructose-1,6-bisphosphate  (cytosol)
   Genes: 1590_._334_._peg_._1077 or 1590_._334_._peg_._2707

163. D-Mannitol-1-phosphate:NAD+ 5-oxidoreductase (rxn00546_c), EC 1.1.1.17
   NAD + D-mannitol-1-phosphate ⇌ NADH + H+ + D-fructose-6-phosphate  (cytosol)
   Genes: 1590_._334_._peg_._1758 or 1590_._334_._peg_._1758

164. D-mannose-6-phosphate aldose-ketose-isomerase (rxn00559_c), EC 5.3.1.8
   D-mannose-6-phosphate ⇌ D-fructose-6-phosphate  (cytosol)
   Genes: 1590_._334_._peg_._1380

165. D-glucose-6-phosphate aldose-ketose-isomerase (rxn00558_c), EC 5.3.1.9
   D-glucose-6-phosphate ⇌ D-fructose-6-phosphate  (cytosol)
   Genes: 1590_._334_._peg_._3107

166. Maltodextrin glucosidase (maltoheptaose) (rxn08936_c)
   H2O + Maltoheptaose ⇌ D-Glucose + Maltohexaose  (cytosol)
   Genes: 1590_._334_._peg_._238 or 1590_._334_._peg_._443 or 1590_._334_._peg_._457 or 1590_._334_._peg_._460

167. beta-glucosidase (methyl-alpha-D-glucoside) (rxn09978_c), EC 3.2.1.21
   H2O + alpha-Methyl-D-glucoside ⇌ D-Glucose + Methanol  (cytosol)
   Genes: 1590_._334_._peg_._240

168. beta-glucosidase (rxn09979_c), EC 3.2.1.21
   H2O + beta-Methylglucoside ⇌ D-Glucose + Methanol  (cytosol)
   Genes: 1590_._334_._peg_._240

169. Gal-beta1->3GalNAc-beta1->4Gal-beta1->4Glc-beta1->1'Cer galactohydrolase (rxn03462_c), EC 3.2.1.23
   H2O + GA1 ⇌ Galactose + GA2  (cytosol)
   Genes: 1590_._334_._peg_._116

170. rxn06752 (rxn06752_c), EC 3.2.1.18
   H2O + GM2 ⇌ Neu5Ac + GA2  (cytosol)
   Genes: 1590_._334_._peg_._240

171. rxn06394 (rxn06394_c), EC 3.2.1.18
   Neu5Ac + LacCer ⇌ H2O + GM3  (cytosol)
   Genes: 1590_._334_._peg_._240

172. rxn03467 (rxn03467_c), EC 3.2.1.18
   H2O + GT1b ⇌ Neu5Ac + GD1b  (cytosol)
   Genes: 1590_._334_._peg_._240

173. rxn06760 (rxn06760_c), EC 3.2.1.18
   Neu5Ac + GM1 ⇌ H2O + GD1a  (cytosol)
   Genes: 1590_._334_._peg_._240

174. rxn03185 (rxn03185_c), EC 2.4.99.8
   CMP-N-acetylneuraminate + GD1a ⇌ CMP + H+ + GT1b  (cytosol)
   Genes: 1590_._334_._peg_._609

175. rxn06759 (rxn06759_c), EC 2.4.99.8
   CMP-N-acetylneuraminate + GM1 ⇌ CMP + H+ + GD1b  (cytosol)
   Genes: 1590_._334_._peg_._609

176. ATP:nucleoside-phosphate phosphotransferase (rxn05814_c), EC 2.7.4.4
   ATP + Nucleoside phosphate ⇌ ADP + NDP  (cytosol)
   Genes: 1590_._334_._peg_._618

177. myristoyl-lipoteichoic acid synthesis (n=24), unlinked, D-alanine substituted (rxn10317_c)
   24 ATP + 24 D-Alanine + Myristoyllipoteichoic acid (n=24), linked, unsubstituted → 24 PPi + 24 AMP + 50 H+ + Myristoyllipoteichoic acid (n=24), linked, D-alanine substituted  (cytosol)
   Genes: 1590_._334_._peg_._892

178. L-Serine hydro-lyase (adding homocysteine) (rxn00953_c), EC 4.2.1.22
   L-Serine + Homocysteine ⇌ H2O + Cystathionine  (cytosol)
   Genes: 1590_._334_._peg_._1739 or 1590_._334_._peg_._1739

179. CDP-diacylglycerol synthetase (n-C14:1) (rxn08308_c), EC 2.7.7.41
   CTP + 1,2-ditetradec-7-enoyl-sn-glycerol 3-phosphate ⇌ PPi + H+ + CDP-1,2-ditetradec-7-enoylglycerol  (cytosol)
   Genes: 1590_._334_._peg_._922

180. NADH dehydrogenase (menaquinone-8 & 0 protons) (rxn08971_c), EC 1.6.5.3
   NADH + H+ + Menaquinone 8 → NAD + Menaquinol 8  (cytosol)
   Genes: 1590_._334_._peg_._1685

181. quinone reductase (rxn08976_c), EC 1.6.5.2, 1.6.5.3
   NADH + H+ + 2-Demethylmenaquinone 8 → NAD + 2-Demethylmenaquinol 8  (cytosol)
   Genes: 1590_._334_._peg_._1685

182. rxn02687 (rxn02687_c), EC 1.1.1.379, 1.2.1.-
   NAD + (R)-Mandelate ⇌ NADH + H+ + Benzoylformate  (cytosol)
   Genes: 1590_._334_._peg_._1974

183. ATP:sedoheptulose 1-phosphotransferase (rxn02703_c), EC 2.7.1.3
   ATP + Volemulose ⇌ ADP + Sedoheptulose 1-phosphate  (cytosol)
   Genes: 1590_._334_._peg_._2445

184. reduced-riboflavin:NAD+ oxidoreductase (rxn08521_c), EC 1.5.1.30, 1.5.1.41
   NADH + 2 H+ + Riboflavin ⇌ NAD + Reduced riboflavin  (cytosol)
   Genes: 1590_._334_._peg_._606

185. 2-Acetolactate carboxy-lyase (rxn02113_c), EC 4.1.1.5
   H+ + ALCTT → CO2 + ACTN  (cytosol)
   Genes: 1590_._334_._peg_._902

186. NAD kinase (dTTP) (rxn10060_c), EC 2.7.1.23
   NAD + TTP ⇌ NADP + H+ + dTDP  (cytosol)
   Genes: 1590_._334_._peg_._3173

187. methionyl aminopeptidase (rxn12638_c)
   H2O + gly-pro-L → Glycine + L-Proline  (cytosol)
   Genes: 1590_._334_._peg_._1738 or 1590_._334_._peg_._602

188. isotetradecanoyl-phosphatidate cytidylyltransferase (rxn10222_c), EC 2.7.7.41
   CTP + 1,2-diisotetradecanoyl-sn-glycerol 3-phosphate ⇌ PPi + H+ + CDP-1,2-diisotetradecanoylglycerol  (cytosol)
   Genes: 1590_._334_._peg_._922

189. lactate oxidation (rxn08792_c), EC 1.1.2.3
   L-Lactate + Ubiquinone-8 → Pyruvate + Ubiquinol-8  (cytosol)
   Genes: 1590_._334_._peg_._1148 or 1590_._334_._peg_._1350 or 1590_._334_._peg_._1644 or 1590_._334_._peg_._2902 or 1590_._334_._peg_._3017

190. 2-Acetolactate pyruvate-lyase (carboxylating) (rxn02185_c), EC 2.2.1.6
   TPP + ALCTT ⇌ Pyruvate + 2-Hydroxyethyl-ThPP  (cytosol)
   Genes: 1590_._334_._peg_._1072

191. Biuret amidohydrolase (rxn03848_c), EC 3.5.1.84
   H2O + H+ + Biuret ⇌ CO2 + NH3 + Urea  (cytosol)
   Genes: 1590_._334_._peg_._2829 or 1590_._334_._peg_._3156

192. D-ribose aldose-ketose-isomerase (rxn00798_c), EC 5.3.1.20
   D-Ribose ⇌ D-Ribulose  (cytosol)
   Genes: 1590_._334_._peg_._656

193. isopentadecanoyl-lipoteichoic acid synthesis (n=24), unlinked, D-alanine substituted (rxn10322_c)
   24 ATP + 24 D-Alanine + Isopentadecanoyllipoteichoic acid (n=24), linked, unsubstituted → 24 PPi + 24 AMP + 48 H+ + Isopentadecanoyllipoteichoic acid (n=24), linked, D-alanine substituted  (cytosol)
   Genes: 1590_._334_._peg_._892

194. 14-methyl-trans-pentadec-2-enoyl-ACP:NAD+ oxidoreductase (A-specific) (rxn05450_c), EC 1.3.1.0
   NADH + H+ + 14-methyl-trans-pentadec-2-enoyl-ACP → NAD + 14-methyl-pentadecanoyl-ACP  (cytosol)
   Genes: 1590_._334_._peg_._677

195. Undecaprenyl-diphospho-N-acetylmuramoyl-(N-acetylglucosamine)- (rxn03406_c), EC 6.3.1.2
   ATP + NH3 + Undecaprenyl-diphospho-N-acetylmuramoyl-(N-acetylglucosamine)-L-alanyl-D-glutamyl-L-lysyl-D-alanyl-D-alanine → ADP + Phosphate + H+ + Undecaprenyl-diphospho-N-acetylmuramoyl-(N-acetylglucosamine)-L-alanyl-D-glutaminyl-L-lysyl-D-alanyl-D-alanine  (cytosol)
   Genes: 1590_._334_._peg_._590

196. 10-methyl-trans-undec-2-enoyl-ACP:NAD+ oxidoreductase (A-specific) (rxn05448_c), EC 1.3.1.0
   NADH + H+ + 10-methyl-trans-undec-2-enoyl-ACP → NAD + 10-methyl-undecanoyl-ACP  (cytosol)
   Genes: 1590_._334_._peg_._677

197. 10-methyl-undecanoyl-ACP:malonyl-[acyl-carrier-protein] C-acyltransferase (decarboxylating) (rxn05425_c), EC 2.3.1.0
   Malonyl-acyl-carrierprotein- + 10-methyl-undecanoyl-ACP → CO2 + ACP + 12-methyl-3-oxo-tridecanoyl-ACP  (cytosol)
   Genes: (1590_._334_._peg_._1840 or 1590_._334_._peg_._667) and 1590_._334_._peg_._671

198. 6-methyl-trans-hept-2-enoyl-ACP:NAD+ oxidoreductase (A-specific) (rxn05446_c), EC 1.3.1.0
   NADH + H+ + 6-methyl-trans-hept-2-enoyl-ACP → NAD + 6-methyl-heptanoyl-ACP  (cytosol)
   Genes: 1590_._334_._peg_._677

199. 6-methyl-heptanoyl-ACP:malonyl-[acyl-carrier-protein] C-acyltransferase (decarboxylating) (rxn05417_c), EC 2.3.1.0
   Malonyl-acyl-carrierprotein- + 6-methyl-heptanoyl-ACP → CO2 + ACP + 8-methyl-3-oxo-nonanoyl-ACP  (cytosol)
   Genes: (1590_._334_._peg_._1840 or 1590_._334_._peg_._667) and 1590_._334_._peg_._671

200. guanylate kinase (GMP:dATP) (rxn09562_c)
   H+ + dATP + GMP ⇌ GDP + dADP  (cytosol)
   Genes: 1590_._334_._peg_._618

201. rxn03282 (rxn03282_c), EC 1.1.1.1
   NAD + 5beta-Cholestane-3alpha,7alpha,26-triol ⇌ NADH + H+ + 3alpha,7alpha-Dihydroxy-5beta-cholestan-26-al  (cytosol)
   Genes: 1590_._334_._peg_._1668 or 1590_._334_._peg_._2134 or 1590_._334_._peg_._2410 or 1590_._334_._peg_._271 or 1590_._334_._peg_._662

202. Isomaltose 6-alpha-D-glucanohydrolase (rxn01259_c), EC 3.2.1.10
   H2O + Brachiose → 2 D-Glucose  (cytosol)
   Genes: 1590_._334_._peg_._238 or 1590_._334_._peg_._443 or 1590_._334_._peg_._457 or 1590_._334_._peg_._460

203. RNA transcription (rxn13784_c)
   → RNA transcription  (cytosol)
   Genes: 1590_._334_._peg_._1083 and 1590_._334_._peg_._1084 and 1590_._334_._peg_._1115 and 1590_._334_._peg_._293 and 1590_._334_._peg_._326 and 1590_._334_._peg_._327 and 1590_._334_._peg_._635 and 1590_._334_._peg_._861 and 1590_._334_._peg_._915

204. farnesyl-diphosphate:farnesyl-diphosphate farnesyltransferase (4,4'-diapophytoene forming) (rxn11684_c), EC 2.5.1.96
   2 PPi + 2 H+ + Dehydrosqualene → 2 Farnesyldiphosphate  (cytosol)
   Genes: 1590_._334_._peg_._2325

205. N-Methylhexanamide amidohydrolase (rxn02584_c), EC 3.5.1.39
   H2O + N-Methylhexanamide ⇌ Methanamine + Hexanoate  (cytosol)
   Genes: 1590_._334_._peg_._1310

206. CDP-diacylglycerol synthetase (n-C12:0) (rxn08306_c), EC 2.7.7.41
   CTP + 1,2-didodecanoyl-sn-glycerol 3-phosphate ⇌ PPi + H+ + CDP-1,2-didodecanoylglycerol  (cytosol)
   Genes: 1590_._334_._peg_._922

207. alpha-D-Hexose 1-phosphate 1,6-phosphomutase (rxn02379_c), EC 5.4.2.2
   alpha-D-Hexose 1-phosphate ⇌ alpha-D-Hexose 6-phosphate  (cytosol)
   Genes: 1590_._334_._peg_._321 or 1590_._334_._peg_._351

208. Acetyl-CoA:maltose O-acetyltransferase (rxn01133_c), EC 2.3.1.79
   Acetyl-CoA + Maltose → CoA + Acetyl-maltose  (cytosol)
   Genes: 1590_._334_._peg_._180

209. isotetradecanoyl-lipoteichoic acid synthesis (n=24), unlinked, D-alanine substituted (rxn10321_c)
   24 ATP + 24 D-Alanine + Isotetradecanoyllipoteichoic acid (n=24), linked, unsubstituted → 24 PPi + 24 AMP + 48 H+ + Isotetradecanoyllipoteichoic acid (n=24), linked, D-alanine substituted  (cytosol)
   Genes: 1590_._334_._peg_._892

210. aminopeptidase (rxn12643_c), EC 3.4.13.18
   H2O + Ala-Leu → L-Alanine + L-Leucine  (cytosol)
   Genes: 1590_._334_._peg_._1738 or 1590_._334_._peg_._602

211. Secondary_alcohol:NAD+ oxidoreductase (rxn05872_c), EC 1.1.1.1
   NAD + Secondary alcohol ⇌ NADH + H+ + Ketone  (cytosol)
   Genes: 1590_._334_._peg_._1668 or 1590_._334_._peg_._2134 or 1590_._334_._peg_._2410 or 1590_._334_._peg_._271 or 1590_._334_._peg_._662

212. myristoyl-lipoteichoic acid synthesis (n=24), linked, glucose substituted (rxn10299_c), EC 2.4.1.52
   24 UDP-glucose + Myristoyllipoteichoic acid (n=24), linked, unsubstituted ⇌ 24 UDP + Myristoyllipoteichoic acid (n=24), linked, glucose substituted  (cytosol)
   Genes: 1590_._334_._peg_._2723 or 1590_._334_._peg_._2725 or 1590_._334_._peg_._2726 or 1590_._334_._peg_._3137

213. Protein biosynthesis (rxn13782_c)
   → Protein biosynthesis  (cytosol)
   Genes: (1590_._334_._peg_._1078 or 1590_._334_._peg_._2269) and (1590_._334_._peg_._1817 or 1590_._334_._peg_._579) and (1590_._334_._peg_._2488 or 1590_._334_._peg_._731) and 1590_._334_._peg_._1041 and 1590_._334_._peg_._1042 and 1590_._334_._peg_._1086 and 1590_._334_._peg_._1087 and 1590_._334_._peg_._1090 and 1590_._334_._peg_._1091 and 1590_._334_._peg_._1092 and 1590_._334_._peg_._1093 and 1590_._334_._peg_._1094 and 1590_._334_._peg_._1095 and 1590_._334_._peg_._1096 and 1590_._334_._peg_._1097 and 1590_._334_._peg_._1098 and 1590_._334_._peg_._1099 and 1590_._334_._peg_._1100 and 1590_._334_._peg_._1101 and 1590_._334_._peg_._1102 and 1590_._334_._peg_._1103 and 1590_._334_._peg_._1104 and 1590_._334_._peg_._1105 and 1590_._334_._peg_._1106 and 1590_._334_._peg_._1107 and 1590_._334_._peg_._1108 and 1590_._334_._peg_._1109 and 1590_._334_._peg_._1113 and 1590_._334_._peg_._1114 and 1590_._334_._peg_._1116 and 1590_._334_._peg_._1128 and 1590_._334_._peg_._1129 and 1590_._334_._peg_._1185 and 1590_._334_._peg_._1186 and 1590_._334_._peg_._1187 and 1590_._334_._peg_._1291 and 1590_._334_._peg_._1327 and 1590_._334_._peg_._1335 and 1590_._334_._peg_._1811 and 1590_._334_._peg_._1812 and 1590_._334_._peg_._1822 and 1590_._334_._peg_._1823 and 1590_._334_._peg_._2078 and 1590_._334_._peg_._2226 and 1590_._334_._peg_._2245 and 1590_._334_._peg_._2277 and 1590_._334_._peg_._2664 and 1590_._334_._peg_._2719 and 1590_._334_._peg_._2805 and 1590_._334_._peg_._2890 and 1590_._334_._peg_._2895 and 1590_._334_._peg_._294 and 1590_._334_._peg_._301 and 1590_._334_._peg_._303 and 1590_._334_._peg_._305 and 1590_._334_._peg_._3167 and 1590_._334_._peg_._533 and 1590_._334_._peg_._535 and 1590_._334_._peg_._536 and 1590_._334_._peg_._568 and 1590_._334_._peg_._569 and 1590_._334_._peg_._599 and 1590_._334_._peg_._601 and 1590_._334_._peg_._622 and 1590_._334_._peg_._629 and 1590_._334_._peg_._640 and 1590_._334_._peg_._644 and 1590_._334_._peg_._863 and 1590_._334_._peg_._864 and 1590_._334_._peg_._871 and 1590_._334_._peg_._878 and 1590_._334_._peg_._879 and 1590_._334_._peg_._927

214. CDP-diacylglycerol synthetase (n-C16:1) (rxn08310_c), EC 2.7.7.41
   CTP + 1,2-dihexadec-9-enoyl-sn-glycerol 3-phosphate ⇌ PPi + H+ + CDP-1,2-dihexadec-9-enoylglycerol  (cytosol)
   Genes: 1590_._334_._peg_._922

215. anteisopentadecanoyl-phosphatidate cytidylyltransferase (rxn10224_c), EC 2.7.7.41
   CTP + 1,2-dianteisopentadecanoyl-sn-glycerol 3-phosphate ⇌ PPi + H+ + CDP-1,2-dianteisopentadecanoylglycerol  (cytosol)
   Genes: 1590_._334_._peg_._922

216. palmitoyl-lipoteichoic acid synthesis (n=24), unlinked, D-alanine substituted (rxn10316_c)
   24 ATP + 24 D-Alanine + Palmitoyllipoteichoic acid (n=24), linked, unsubstituted → 24 PPi + 24 AMP + 48 H+ + Palmitoyllipoteichoic acid (n=24), linked, D-alanine substituted  (cytosol)
   Genes: 1590_._334_._peg_._892

217. isohexadecanoyl-lipoteichoic acid synthesis (n=24), unlinked, D-alanine substituted (rxn10324_c)
   24 ATP + 24 D-Alanine + Isohexadecanoyllipoteichoic acid (n=24), linked, unsubstituted → 24 PPi + 24 AMP + 48 H+ + Isohexadecanoyllipoteichoic acid (n=24), linked, D-alanine substituted  (cytosol)
   Genes: 1590_._334_._peg_._892

218. Maltodextrin glucosidase (dextrin) (rxn09989_c)
   5 H2O + Dextrin → 6 D-Glucose  (cytosol)
   Genes: 1590_._334_._peg_._238 or 1590_._334_._peg_._443 or 1590_._334_._peg_._457 or 1590_._334_._peg_._460

219. anteisopentadecanoyl-lipoteichoic acid synthesis (n=24), linked, glucose substituted (rxn10305_c), EC 2.4.1.52
   24 UDP-glucose + Anteisopentadecanoyllipoteichoic acid (n=24), linked, unsubstituted ⇌ 24 UDP + Anteisopentadecanoyllipoteichoic acid (n=24), linked, glucose substituted  (cytosol)
   Genes: 1590_._334_._peg_._2723 or 1590_._334_._peg_._2725 or 1590_._334_._peg_._2726 or 1590_._334_._peg_._3137

220. UDPglucosamine 4-epimerase (rxn02737_c), EC 5.1.3.16
   UDP-glucosamine ⇌ UDP-galactosamine  (cytosol)
   Genes: 1590_._334_._peg_._1023 or 1590_._334_._peg_._127 or 1590_._334_._peg_._1790

221. Arbutin 6-phosphate glucohydrolase (rxn08025_c), EC 3.2.1.86
   H2O + Arbutin-6P ⇌ D-glucose-6-phosphate + Quinol  (cytosol)
   Genes: 1590_._334_._peg_._1458 or 1590_._334_._peg_._151 or 1590_._334_._peg_._154 or 1590_._334_._peg_._155 or 1590_._334_._peg_._2232 or 1590_._334_._peg_._2374 or 1590_._334_._peg_._2777 or 1590_._334_._peg_._2866 or 1590_._334_._peg_._2867

222. trehalose 6-phosphate:phosphate b-D-glucosyltransferase (rxn04020_c), EC 2.4.1.216
   Phosphate + Trehalose 6-phosphate ⇌ D-glucose-6-phosphate + beta-D-Glucose 1-phosphate  (cytosol)
   Genes: 1590_._334_._peg_._322

223. 6-phospho-beta-glucosidase (rxn09992_c)
   H2O + Salicin-6P → D-glucose-6-phosphate + Saligenin  (cytosol)
   Genes: 1590_._334_._peg_._1458 or 1590_._334_._peg_._151 or 1590_._334_._peg_._154 or 1590_._334_._peg_._155 or 1590_._334_._peg_._2232 or 1590_._334_._peg_._2374 or 1590_._334_._peg_._2777 or 1590_._334_._peg_._2866 or 1590_._334_._peg_._2867

224. citrate oxaloacetate-lyase (forming acetate from the pro-S carboxymethyl group of citrate) (rxn00265_c), EC 4.1.3.6
   Citrate ⇌ Acetate + Oxaloacetate  (cytosol)
   Genes: 1590_._334_._peg_._1154 or 1590_._334_._peg_._1155 or 1590_._334_._peg_._1153

225. ATP:erythritol 4-phosphotransferase (rxn01754_c), EC 2.7.1.27
   ATP + Phycite ⇌ ADP + D-Erythritol 4-phosphate  (cytosol)
   Genes: 1590_._334_._peg_._1520 or 1590_._334_._peg_._1626

226. 3-Oxooctodecanoyl-ACP:malonyl-[acyl-carrier-protein] C-acyltransferase (decarboxylating) (rxn05460_c), EC 2.3.1.0
   hexadecanoyl-acp + Malonyl-acyl-carrierprotein- → CO2 + ACP + 3-Oxooctodecanoyl-ACP  (cytosol)
   Genes: (1590_._334_._peg_._1840 or 1590_._334_._peg_._667) and 1590_._334_._peg_._671

227. rxn04132 (rxn04132_c)
   H2O + 5-Hydroxyisourate → CO2 + H+ + (R)-Allantoin  (cytosol)

228. L-Lactate dehydrogenase (menaquinone) (rxn08793_c), EC 1.1.2.3
   L-Lactate + Menaquinone 8 → Pyruvate + Menaquinol 8  (cytosol)
   Genes: 1590_._334_._peg_._1148 or 1590_._334_._peg_._1350 or 1590_._334_._peg_._1644 or 1590_._334_._peg_._2902 or 1590_._334_._peg_._3017

229. anteisopentadecanoyl-lipoteichoic acid synthesis (n=24), unlinked, D-alanine substituted (rxn10323_c)
   24 ATP + 24 D-Alanine + Anteisopentadecanoyllipoteichoic acid (n=24), linked, unsubstituted → 24 PPi + 24 AMP + 47 H+ + Anteisopentadecanoyllipoteichoic acid (n=24), linked, D-alanine substituted  (cytosol)
   Genes: 1590_._334_._peg_._892

230. Se-Adenosylselenohomocysteine hydrolase (rxn03378_c), EC 3.3.1.1
   H2O + Se-Adenosylselenohomocysteine ⇌ Adenosine + Selenohomocysteine  (cytosol)
   Genes: 1590_._334_._peg_._659

231. L-Serine hydro-lyase (adding homocysteine) (rxn03380_c), EC 4.2.1.22
   L-Serine + Selenohomocysteine ⇌ H2O + Selenocystathionine  (cytosol)
   Genes: 1590_._334_._peg_._1739

232. ATP:protein-L-histidine N(pi)-phosphotransferase (rxn06197_c), EC 2.7.13.1
   ATP + Protein histidine ⇌ ADP + H+ + Protein N-pros-phosphohistidine  (cytosol)
   Genes: 1590_._334_._peg_._1259 or 1590_._334_._peg_._1688 or 1590_._334_._peg_._476

233. isotetradecanoyl-lipoteichoic acid synthesis (n=24), linked, glucose substituted (rxn10303_c), EC 2.4.1.52
   24 UDP-glucose + Isotetradecanoyllipoteichoic acid (n=24), linked, unsubstituted ⇌ 24 UDP + Isotetradecanoyllipoteichoic acid (n=24), linked, glucose substituted  (cytosol)
   Genes: 1590_._334_._peg_._2723 or 1590_._334_._peg_._2725 or 1590_._334_._peg_._2726 or 1590_._334_._peg_._3137

234. CDP-diacylglycerol synthetase (n-C18:1) (rxn08312_c), EC 2.7.7.41
   CTP + 1,2-dioctadec-11-enoyl-sn-glycerol 3-phosphate ⇌ PPi + H+ + CDP-1,2-dioctadec-11-enoylglycerol  (cytosol)
   Genes: 1590_._334_._peg_._922

235. rxn06750 (rxn06750_c), EC 2.4.99.8
   CMP-N-acetylneuraminate + GM2 ⇌ CMP + H+ + GD2  (cytosol)
   Genes: 1590_._334_._peg_._609

236. CDP-diacylglycerol synthetase (n-C16:0) (rxn08309_c), EC 2.7.7.41
   CTP + 1,2-dihexadecanoyl-sn-glycerol 3-phosphate ⇌ PPi + H+ + CDP-1,2-dihexadecanoylglycerol  (cytosol)
   Genes: 1590_._334_._peg_._922

237. PPTT (rxn03892_c), EC 2.5.1.-, 2.5.1.33
   Isopentenyldiphosphate + pendp → PPi + H+ + all-trans-Hexaprenyl diphosphate  (cytosol)
   Genes: (1590_._334_._peg_._1117 or 1590_._334_._peg_._1175) or 1590_._334_._peg_._1118

238. trans-hexaprenyltranstransferase (rxn03891_c), EC 2.5.1.-, 2.5.1.30
   Isopentenyldiphosphate + all-trans-Hexaprenyl diphosphate → PPi + H+ + all-trans-Heptaprenyl diphosphate  (cytosol)
   Genes: (1590_._334_._peg_._1117 or 1590_._334_._peg_._1175) and 1590_._334_._peg_._1118

239. rxn12008 (rxn12008_c), EC 2.5.1.-
   Isopentenyldiphosphate + all-trans-Heptaprenyl diphosphate → PPi + H+ + Farnesylfarnesylgeraniol  (cytosol)

240. 4-methyl-trans-pent-2-enoyl-ACP:NAD+ oxidoreductase (A-specific) (rxn05445_c), EC 1.3.1.0
   NADH + H+ + 4-methyl-trans-pent-2-enoyl-ACP → NAD + 4-methyl-pentanoyl-ACP  (cytosol)
   Genes: 1590_._334_._peg_._677

241. 4-methyl-pentanoyl-ACP:malonyl-[acyl-carrier-protein] C-acyltransferase (decarboxylating) (rxn05413_c), EC 2.3.1.0
   Malonyl-acyl-carrierprotein- + 4-methyl-pentanoyl-ACP → CO2 + ACP + 6-methyl-3-oxo-heptanoyl-ACP  (cytosol)
   Genes: (1590_._334_._peg_._1840 or 1590_._334_._peg_._667) and 1590_._334_._peg_._671

242. 12-methyl-trans-tridec-2-enoyl-ACP:NAD+ oxidoreductase (A-specific) (rxn05449_c), EC 1.3.1.0
   NADH + H+ + 12-methyl-trans-tridec-2-enoyl-ACP → NAD + 12-methyl-tridecanoyl-ACP  (cytosol)
   Genes: 1590_._334_._peg_._677

243. 12-methyl-tridecanoyl-ACP:malonyl-[acyl-carrier-protein] C-acyltransferase (decarboxylating) (rxn05429_c), EC 2.3.1.0
   Malonyl-acyl-carrierprotein- + 12-methyl-tridecanoyl-ACP → CO2 + ACP + 14-methyl-3-oxo-pentadecanoyl-ACP  (cytosol)
   Genes: (1590_._334_._peg_._1840 or 1590_._334_._peg_._667) and 1590_._334_._peg_._671

244. [Protein]-L-serine epimerase (rxn06870_c), EC 5.1.1.16
   Protein serine ⇌ [Protein]-D-serine  (cytosol)
   Genes: 1590_._334_._peg_._1283

245. ADP:D-ribose-5-phosphate adenylyltransferase (rxn00773_c), EC 2.7.7.35
   ADP + ribose-5-phosphate ⇌ Phosphate + ADPribose  (cytosol)
   Genes: 1590_._334_._peg_._1729 or 1590_._334_._peg_._3019

246. CMP-N-acetylneuraminate:alpha-N-acetylneuraminyl-2,3-beta-D-galactoside alpha-2,8-N-acetylneuraminyltransferase (rxn06728_c), EC 2.4.99.8
   CMP-N-acetylneuraminate + alpha-N-Acetylneuraminyl-2,3-beta-D-galactosyl-R ⇌ CMP + H+ + alpha-N-Acetylneuraminyl-2,8-alpha-N-acetylneuraminyl-2,3-beta-D- galactosyl-R  (cytosol)
   Genes: 1590_._334_._peg_._609

247. isohexadecanoyl-lipoteichoic acid synthesis (n=24), linked, glucose substituted (rxn10306_c), EC 2.4.1.52
   24 UDP-glucose + Isohexadecanoyllipoteichoic acid (n=24), linked, unsubstituted ⇌ 24 UDP + Isohexadecanoyllipoteichoic acid (n=24), linked, glucose substituted  (cytosol)
   Genes: 1590_._334_._peg_._2723 or 1590_._334_._peg_._2725 or 1590_._334_._peg_._2726 or 1590_._334_._peg_._3137

248. Lysolecithin 2,3-acylmutase (rxn02391_c), EC 5.4.1.1
   3-Lysolecithin ⇌ 2-Lysolecithin  (cytosol)
   Genes: 1590_._334_._peg_._1534

249. ADP:alpha-D-aldose-1-phosphate adenylyltransferase (rxn06322_c), EC 2.7.7.36
   ADP + beta-L-Aldose 1-phosphate ⇌ Phosphate + H+ + ADP-aldose  (cytosol)
   Genes: 1590_._334_._peg_._2674

250. isopentadecanoyl-phosphatidate cytidylyltransferase (rxn10223_c), EC 2.7.7.41
   CTP + 1,2-diisopentadecanoyl-sn-glycerol 3-phosphate ⇌ PPi + H+ + CDP-1,2-diisopentadecanoylglycerol  (cytosol)
   Genes: 1590_._334_._peg_._922

251. Dihydrolipoamide:NAD+ oxidoreductase (rxn01241_c), EC 1.8.1.4
   NAD + Dihydrolipoamide ⇌ NADH + H+ + Lipoamide  (cytosol)
   Genes: 1590_._334_._peg_._2833

252. 6-phospho-beta-D-glucosyl-(1->4)-D-glucose 6-phosphoglucohydrolase (rxn00608_c), EC 3.2.1.86
   H2O + cellobiose 6-phoshate → D-Glucose + D-glucose-6-phosphate  (cytosol)
   Genes: (1590_._334_._peg_._1458 or 1590_._334_._peg_._151 or 1590_._334_._peg_._154 or 1590_._334_._peg_._155 or 1590_._334_._peg_._2232 or 1590_._334_._peg_._2374 or 1590_._334_._peg_._2777 or 1590_._334_._peg_._2866 or 1590_._334_._peg_._2867) or (1590_._334_._peg_._1458 or 1590_._334_._peg_._151 or 1590_._334_._peg_._154 or 1590_._334_._peg_._155 or 1590_._334_._peg_._2232 or 1590_._334_._peg_._2374 or 1590_._334_._peg_._2777 or 1590_._334_._peg_._2866 or 1590_._334_._peg_._2867)

253. 8-methyl-trans-non-2-enoyl-ACP:NAD+ oxidoreductase (A-specific) (rxn05447_c), EC 1.3.1.0
   NADH + H+ + 8-methyl-trans-non-2-enoyl-ACP → NAD + 8-methyl-nonanoyl-ACP  (cytosol)
   Genes: 1590_._334_._peg_._677

254. 8-methyl-nonanoyl-ACP:malonyl-[acyl-carrier-protein] C-acyltransferase (decarboxylating) (rxn05421_c), EC 2.3.1.0
   Malonyl-acyl-carrierprotein- + 8-methyl-nonanoyl-ACP → CO2 + ACP + 10-methyl-3-oxo-undecanoyl-ACP  (cytosol)
   Genes: (1590_._334_._peg_._1840 or 1590_._334_._peg_._667) and 1590_._334_._peg_._671

255. Undecaprenyl-diphospho-N-acetylmuramoyl-(N-acetylglucosamine)- (rxn03409_c), EC 6.3.1.2
   ATP + NH3 + Undecaprenyl-diphospho-N-acetylmuramoyl--N-acetylglucosamine-L-ala-D-glu-meso-2-6-diaminopimeloyl-D-ala-D-ala → ADP + Phosphate + H+ + Undecaprenyl-diphospho-N-acetylmuramoyl-(N-acetylglucosamine)-L-alanyl-D-glutaminyl-meso-2,6-diaminopimeloyl-D-alanyl-D-alanine  (cytosol)
   Genes: 1590_._334_._peg_._590

256. CDP-glycerol:poly(glycerophosphate) glycerophosphotransferase (rxn10192_c), EC 2.7.8.12
   45 CDPglycerol + N-Acetyl-beta-D-mannosaminyl-1,4-N-acetyl-D- glucosaminyldiphosphoundecaprenol ⇌ 45 CMP + 45 H+ + Prenol-45n teichoic acid  (cytosol)
   Genes: 1590_._334_._peg_._1727

257. Poly(glycerol-phosphate) alpha-glucosyltransferase (rxn10193_c), EC 2.4.1.52
   45 UDP-glucose + Prenol-45n teichoic acid ⇌ 45 UDP + Prenol-45n teichoic acid-glucose substituted  (cytosol)
   Genes: 1590_._334_._peg_._2723 or 1590_._334_._peg_._2725 or 1590_._334_._peg_._2726 or 1590_._334_._peg_._3137

258. D-alanine-poly(phosphoribitol) ligase (rxn10191_c), EC 6.1.1.13
   45 ATP + 45 D-Alanine + Prenol-45n teichoic acid → 45 PPi + 45 AMP + 90 H+ + Prenol-45n teichoic acid-alanine substituted  (cytosol)
   Genes: 1590_._334_._peg_._892 and 1590_._334_._peg_._894 and 1590_._334_._peg_._895

259. adenylate kinase (Inorganic triphosphate) (rxn10052_c)
   AMP + Triphosphate ⇌ ADP + PPi  (cytosol)
   Genes: 1590_._334_._peg_._1111

260. rxn04133 (rxn04133_c)
   H2O + 5-Hydroxyisourate → CO2 + H+ + Allantoin  (cytosol)

261. Acetamide amidohydrolase (rxn00231_c), EC 3.5.1.4
   H2O + Acetamide → NH3 + Acetate  (cytosol)
   Genes: 1590_._334_._peg_._2225

262. hydrogen peroxide reductase (thioredoxin) (rxn09296_c), EC 1.11.1.-
   H2O2 + trdrd → 2 H2O + trdox  (cytosol)
   Genes: Thioredoxin or Thioredoxin or Thioredoxin

263. trans-Octodec-2-enoyl-ACP:NAD+ oxidoreductase (A-specific) (rxn05464_c), EC 1.3.1.0
   NADH + H+ + trans-Octodec-2-enoyl-ACP → NAD + Octodecanoyl-ACP  (cytosol)
   Genes: 1590_._334_._peg_._677

264. CDP-diacylglycerol synthetase (n-C14:0) (rxn08307_c), EC 2.7.7.41
   CTP + 1,2-ditetradecanoyl-sn-glycerol 3-phosphate ⇌ PPi + H+ + CDP-1,2-ditetradecanoylglycerol  (cytosol)
   Genes: 1590_._334_._peg_._922

265. 2-dehydropantoate formaldehyde-lyase (3-methyl-2-oxobutanoate-forming) (rxn00905_c), EC 2.1.2.11, 4.1.2.12
   2-Dehydropantoate ⇌ Formaldehyde + 3-Methyl-2-oxobutanoate  (cytosol)
   Genes: 1590_._334_._peg_._3093

266. formaldehyde:NAD+ oxidoreductase (mycothiol-formylating) (rxn03618_c), EC 1.2.1.-, 1.2.1.66
   NAD + Formaldehyde + Mycothiol ⇌ NADH + H+ + S-Formylmycothiol  (cytosol)
   Genes: 1590_._334_._peg_._1974

267. rxn11584 (rxn11584_c), EC 3.1.8.1
   H2O + Aryl dialkyl phosphate ⇌ H+ + Phenol + Dialkyl phosphate  (cytosol)
   Genes: 1590_._334_._peg_._1788

268. Lysophospholipase L1 (2-acylglycerophosphoglycerol, n-C18:0) (periplasm) (rxn08815_c), EC 3.1.1.5
   H+ + ocdca + Glycerophosphoglycerol → H2O + 1-Acyl-sn-glycero-3-phosphoglycerol octadecanoyl  (cytosol)

269. Phospholipase A2 (phosphatidylglycerol, n-C18:0) (periplasm) (rxn09163_c), EC 3.1.1.4
   H+ + ocdca + 1-Acyl-sn-glycero-3-phosphoglycerol octadecanoyl → H2O + Phosphatidylglycerol dioctadecanoyl  (cytosol)

270. stearoyl-cardiolipin synthase (rxn10336_c)
   2 Phosphatidylglycerol dioctadecanoyl → Glycerol + Stearoylcardiolipin (B. subtilis)  (cytosol)

271. 2-octaprenyl-6-methoxyphenol hydroxylase (rxn12224_c)
   O2 + 2-Octaprenyl-6-methoxyphenol → H2O + 2-Octaprenyl-6-methoxy-1,4-benzoquinone  (cytosol)

272. TECA4S (rxn10197_c)
   H2O + 30 UDP-glucose + 30 UDP-N-acetyl-D-galactosamine → 30 UDP + 30 H+ + 30 UMP + tcam  (cytosol)

273. Lysophospholipase L2 (2-acylglycerophosphoethanolamine, n-C18:0) (rxn08843_c), EC 3.1.1.5
   H+ + Glycerophosphoethanolamine + ocdca → H2O + 2-Acyl-sn-glycero-3-phosphoethanolamine (n-C18:0)  (cytosol)

274. Phospholipase A1 (phosphatidylethanolamine, n-C18:0) (periplasm) (rxn09135_c), EC 3.1.1.32
   H+ + ocdca + 2-Acyl-sn-glycero-3-phosphoethanolamine (n-C18:0) → H2O + phosphatidylethanolamine dioctadecanoyl  (cytosol)

275. Adenosine 3',5'-bisphosphate 3'-phosphohydrolase (rxn00137_c), EC 3.1.3.7
   H2O + Adenosine 3-5-bisphosphate → Phosphate + AMP  (cytosol)

276. 2-octaprenylphenol hydroxylase (rxn12225_c)
   O2 + 2 2-Octaprenylphenol → 2 2-Octaprenyl-6-hydroxyphenol  (cytosol)

277. Methyltransferase (rxn11944_c), EC 2.1.1.-
   S-Adenosyl-L-methionine + Tetrahydropteroyltri-L-glutamate → S-Adenosyl-homocysteine + H+ + 5-Methyltetrahydropteroyltri-L-glutamate  (cytosol)
   Genes: 1590_._334_._peg_._2677 or 1590_._334_._peg_._828

278. S-Adenosyl-L-methionine:unsaturated-phospholipid methyltransferase (methenylating) (rxn06372_c), EC 2.1.1.16
   S-Adenosyl-L-methionine + Phospholipid olefinic fatty acid ⇌ S-Adenosyl-homocysteine + H+ + Phospholipid methylene fatty acid  (cytosol)
   Genes: 1590_._334_._peg_._85

279. S-adenosylmethione:2-demthylmenaquinone methyltransferase (menaquinone 7) (rxn13661_c)
   S-Adenosyl-homocysteine + H+ + Menaquinone 7 → S-Adenosyl-L-methionine + 2dmmq7  (cytosol)

280. 1,4-dihydroxy-2-naphthoate octaprenyltransferase (rxn05267_c)
   NADH + CO2 + PPi + H+ + 2dmmq7 → NAD + 1-4-Dihydroxy-2-naphthoate + all-trans-Heptaprenyl diphosphate  (cytosol)

281. ADP:alpha-D-aldose-1-phosphate adenylyltransferase (rxn12158_c), EC 2.7.7.36
   ADP + Glucose-1-phosphate ⇌ Phosphate + ADPglucose  (cytosol)
   Genes: 1590_._334_._peg_._2674

282. glycogen synthase (ADPGlc) (rxn08615_c), EC 2.4.1.21
   ADPglucose + glycogen(n-1) ⇌ ADP + Glycogen  (cytosol)
   Genes: 1590_._334_._peg_._316

283. 1,4-alpha-glucan-branching enzyme (rxn05740_c)
   Phosphate + Glycogen ⇌ Glucose-1-phosphate + glycogen(n-1)  (cytosol)
   Genes: 1590_._334_._peg_._317

284. biotin-carboxyl-carrier-protein:carbon-dioxide ligase (ADP-forming) (rxn06672_c), EC 6.3.4.14
   ATP + H2CO3 + Holo-[carboxylase] ⇌ ADP + Phosphate + H+ + Carboxybiotin-carboxyl-carrier protein  (cytosol)
   Genes: (1590_._334_._peg_._1502 or 1590_._334_._peg_._1660) and (1590_._334_._peg_._1838 or 1590_._334_._peg_._674)

285. Acetyl-CoA:carbon-dioxide ligase (ADP-forming) (rxn06673_c), EC 6.4.1.2
   Acetyl-CoA + Carboxybiotin-carboxyl-carrier protein → Malonyl-CoA + Holo-[carboxylase]  (cytosol)
   Genes: (1590_._334_._peg_._1836 or 1590_._334_._peg_._676) and (1590_._334_._peg_._1837 or 1590_._334_._peg_._675)